37915.26 (emmamglass/ProbioticsAndWomensHealth): Porphyrin and chlorophyll metabolism
Organism: Dietzia maris
47 reactions and 67 genes.
The model file names no subsystems; reactions are grouped by the subsystem or pathway that their identifiers have in BiGG, VMH, KEGG or MetaCyc, so a group may be only a fragment of its pathway.
Gene identifiers with a prefix, such as kal:KALB_8419, appear to be sequence matches in KEGG and can belong to other species.

1. (S)-4-Amino-5-oxopentanoate 4,5-aminomutase (rxn38136_c), EC 5.4.3.8
   L-Glutamate1-semialdehyde <=> 5-Aminolevulinate  (cytosol)
   Genes: kal:KALB_8419 or dlu:A6035_13250 or ckp:ckrop_1905 or nfa:NFA_14400 or cig:E7741_14590

2. 5-Aminolevulinate hydro-lyase(adding 5-aminolevulinate and (rxn28081_c), EC 4.2.1.24
   2 5-Aminolevulinate => Porphobilinogen + 2 H2O + H+  (cytosol)
   Genes: dit:C3V38_03080

3. (4-[2-carboxyethyl]-3-[carboxymethyl]pyrrol-2-yl)methyltransferase (hydrolysing) (rxn30743_c), EC 2.5.1.61, 4.3.1.8
   H2O + 4 Porphobilinogen => 4 NH3 + Hydroxymethylbilane  (cytosol)
   Genes: dlu:A6035_13285

4. Hydroxymethylbilane hydro-lyase(cyclizing) (rxn31104_c), EC 4.2.1.75
   Hydroxymethylbilane <=> H2O + UroporphyrinogenIII  (cytosol)
   Genes: dit:C3V38_09990 or dit:C3V38_03090 or ial:IALB_0540

5. Uroporphyrinogen Iii Decarboxylase (rxn27432_c), EC 4.1.1.37
   UroporphyrinogenIII + 4 H+ => 4 CO2 + CoproporphyrinogenIII  (cytosol)
   Genes: dpc:A6048_08940

6. Coproporphyrinogen-Iii:S-Adenosyl-L-Methionine Oxidoreductase(Decarboxylating) (rxn32318_c), EC 1.3.98.3, 1.3.99.22
   CoproporphyrinogenIII + 2 S-Adenosyl-L-methionine <=> 2 L-Methionine + ProtoporphyrinogenIX + 2 5'-Deoxyadenosine + 2 CO2  (cytosol)
   Genes: mox:DAMO_2121 or sti:Sthe_2394

7. Uroporphyrinogen Methyltransferase (rxn35413_c), EC 2.1.1.107
   2 S-Adenosyl-L-methionine + UroporphyrinogenIII <=> 2 S-Adenosyl-homocysteine + H+ + Precorrin 2  (cytosol)
   Genes: dit:C3V38_03090 or actn:L083_1438 or dit:C3V38_07100 or xce:Xcel_1626 or dlu:A6035_08785 or dit:C3V38_05580

8. S-Adenosyl-L-Methionine:Cobalt-Precorrin-5B (C1)-Methyltransferase (rxn07587_c), EC 2.1.1.195
   Cobalt-precorrin 5B + S-Adenosyl-L-methionine <=> Cobalt-precorrin 6 + S-Adenosyl-homocysteine + H+  (cytosol)
   Genes: fpra:CG447_11805 or pth:PTH_0951 or fpr:FP2_02770

9. S-Adenosyl-L-methionine:precorrin-3B C17-methyltransferase (rxn03513_c), EC 2.1.1.131
   Precorrin 3B + S-Adenosyl-L-methionine <=> Precorrin 4 + S-Adenosyl-homocysteine + 2 H+  (cytosol)
   Genes: dlu:A6035_16385

10. precorrin-3B C17-methyltransferase (rxn04047_c), EC 2.1.1.131
   Cobalt-precorrin 3 + S-Adenosyl-L-methionine <=> Cobalt-precorrin 4 + S-Adenosyl-homocysteine + H+  (cytosol)
   Genes: dlu:A6035_16385

11. S-Adenosyl-L-methionine:precorrin-4 C20-methyltransferase (rxn02775_c), EC 2.1.1.130
   Precorrin 2 + S-Adenosyl-L-methionine <=> Precorrin 3A + S-Adenosyl-homocysteine + H+  (cytosol)
   Genes: dlu:A6035_16385

12. S-adenosyl-L-methionine:cobalt-factor-II C20-methyltransferase (rxn14270_c), EC 2.1.1.151
   Cobalt-precorrin 2 + S-Adenosyl-L-methionine <=> Cobalt-factor III + S-Adenosyl-homocysteine + H+  (cytosol)
   Genes: dlu:A6035_16385

13. S-Adenosyl-L-Methionine:1-Precorrin-6Y C5,15-Methyltransferase (C-12-Decarboxylating) (rxn03491_c), EC 2.1.1.132
   Precorrin 6B + 2 S-Adenosyl-L-methionine <=> Precorrin 8 + CO2 + 2 S-Adenosyl-homocysteine + 2 H+  (cytosol)
   Genes: dlu:A6035_16435 or afo:Afer_0808

14. Magnesium Protoporphyrin Ix Methyltransferase (rxn38512_c), EC 2.1.1.11
   S-Adenosyl-L-methionine + H+ + Mg-protoporphyrin IX <=> Mg-Protoporphyrin IX 13-monomethyl ester + S-Adenosyl-homocysteine  (cytosol)
   Genes: rcp:RCAP_rcc00661 or cau:Caur_2588

15. Precorrin 5 <=> Precorrin 6X (rxn03534_c), EC 2.1.1.152
   Precorrin 5 + H2O + S-Adenosyl-L-methionine <=> S-Adenosyl-homocysteine + Acetate + 2 H+ + Precorrin 6A  (cytosol)
   Genes: dit:C3V38_05585 or mbry:B1812_16085

16. S-adenosyl-L-methionine:precorrin-4 C11 methyltransferase (rxn03514_c), EC 2.1.1.133
   S-Adenosyl-L-methionine + Precorrin 4 <=> Precorrin 5 + S-Adenosyl-homocysteine + H+  (cytosol)
   Genes: diz:CT688_00800

17. Precorrin-4 C11-Methyltransferase (rxn30072_c), EC 2.1.1.133
   S-Adenosyl-L-methionine + Cobalt-precorrin 4 <=> Cobalt-precorrin 5 + S-Adenosyl-homocysteine  (cytosol)
   Genes: diz:CT688_00800

18. precorrin-6Y:NADP+ oxidoreductase (rxn03492_c), EC 1.3.1.54
   NADP + Precorrin 6B <=> Precorrin 6A + NADPH + H+  (cytosol)
   Genes: dit:C3V38_13650 or dlu:A6035_16460

19. Precorrin 8X 11,12-methylmutase (rxn03512_c), EC 5.4.1.2, 5.4.99.61
   Precorrin 8 + 3 H+ <=> Hydrogenobyrinate  (cytosol)
   Genes: dlu:A6035_16380

20. rxn06887 (rxn06887_c), EC 6.3.5.9
   2 H2O + 2 ATP + 2 L-Glutamine + Hydrogenobyrinate <=> 2 ADP + 2 Phosphate + 2 L-Glutamate + 2 H+ + Hydrogenobyrinate diamide  (cytosol)
   Genes: dit:C3V38_05680

21. adenosylcobyric acid synthase (glutamine-hydrolysing) (rxn03540_c), EC 6.3.5.10
   Adenosyl cobyrinate diamide + 4 H2O + 4 ATP + 4 L-Glutamine <=> Adenosylcobyric acid + 4 ADP + 4 Phosphate + 4 L-Glutamate + 4 H+  (cytosol)
   Genes: dlu:A6035_16465 or pth:PTH_0958

22. Cobyrinate:L-Glutamine Amido-Ligase (Adp-Forming) (rxn06979_c), EC 6.3.5.11
   2 H2O + 2 ATP + 2 L-Glutamine + Cobyrinate <=> 2 ADP + 2 Phosphate + 2 L-Glutamate + 2 H+ + Cob(II)yrinate diamide  (cytosol)
   Genes: dit:C3V38_05680

23. Hydrogenobyrinic-Acid-A,C-Diamide:Cobalt Cobalt-Ligase (Adp-Forming) (rxn10476_c), EC 6.6.1.2
   Hydrogenobyrinate diamide + H2O + ATP + Co2+ <=> Cob(II)yrinate diamide + ADP + Phosphate + 5 H+  (cytosol)
   Genes: dit:C3V38_05590

24. Adenosylcobinamide-Phosphate Synthase (rxn24142_c), EC 6.3.1.10
   (R)-1-Aminopropan-2-yl phosphate + ATP + Adenosylcobyric acid <=> ADP + Phosphate + H+ + Adenosyl cobinamide phosphate  (cytosol)
   Genes: dpc:A6048_05990

25. rxn04413 (rxn04413_c), EC 2.7.1.156
   Adenosyl cobinamide + GTP <=> Adenosyl cobinamide phosphate + GDP + H+  (cytosol)
   Genes: rrt:4535765_03878 or dlu:A6035_16225

26. Adenosyl cobinamide phosphate guanyltransferase (rxn03537_c), EC 2.7.7.62
   GTP + Adenosyl cobinamide phosphate <=> Adenosylcobinamide-GDP + PPi  (cytosol)
   Genes: rrt:4535765_03878 or dlu:A6035_16225

27. Cobs (rxn19322_c), EC 2.7.8.26
   alpha-Ribazole + Adenosylcobinamide-GDP <=> Calomide + H+ + GMP  (cytosol)
   Genes: dlu:A6035_06220

28. Atp:Cob(I)Alamin Co-Beta-Adenosyltransferase (rxn08194_c), EC 2.5.1.17
   Cbl + ATP <=> Calomide + Triphosphate  (cytosol)
   Genes: dpc:A6048_00855 or dlu:A6035_04030

29. ATP:cobinamide Cobeta-adenosyltransferase (rxn05029_c), EC 2.5.1.17
   Cobinamide + ATP <=> Triphosphate + Adenosyl cobinamide  (cytosol)
   Genes: dpc:A6048_00855 or dlu:A6035_04030

30. ATP:cob(I)yrinic acid-a,c-diamide Cobeta-adenosyltransferase (rxn03535_c), EC 2.5.1.17
   Cob(I)yrinate diamide + ATP <=> Adenosyl cobyrinate diamide + Triphosphate  (cytosol)
   Genes: dpc:A6048_00855 or dlu:A6035_04030

31. Adenosyl cobinamide kinase (rxn03536_c), EC 2.7.1.156
   Adenosyl cobinamide + ATP <=> Adenosyl cobinamide phosphate + ADP + H+  (cytosol)
   Genes: rrt:4535765_03878 or dlu:A6035_16225

32. adenosylcobyric acid:(R)-1-aminopropan-2-ol ligase (ADP-forming) (rxn05054_c), EC 6.3.1.10
   1-Aminopropan-2-ol + ATP + Adenosylcobyric acid <=> ADP + Phosphate + H+ + Adenosyl cobinamide  (cytosol)
   Genes: dpc:A6048_05990

33. precorrin-3A,NADH:oxygen oxidoreductase (20-hydroxylating) (rxn03532_c), EC 1.14.13.83
   Precorrin 3A + NADH + O2 + 2 H+ <=> Precorrin 3B + H2O + NAD  (cytosol)
   Genes: dlu:A6035_16375 or dlu:A6035_07670

34. precorrin-6A reductase (rxn04050_c), EC 1.3.1.54
   NADPH + 2 H+ + Cobalt-precorrin 6 <=> Cobalt-precorrin 6B + NADP  (cytosol)
   Genes: dit:C3V38_13650 or dlu:A6035_16460

35. S-Adenosyl-L-methionine:uroporphyrin-III C-methyltransferase (rxn02774_c), EC 1.3.1.76
   NAD + Precorrin 2 <=> NADH + 2 H+ + Sirohydrochlorin  (cytosol)
   Genes: actn:L083_1438 or dit:C3V38_07100 or xce:Xcel_1626 or dlu:A6035_08785

36. Anaerobic Cobalt Chelatase (rxn37661_c), EC 4.99.1.3
   Co2+ + Sirohydrochlorin <=> 2 H+ + Cobalt-precorrin 2  (cytosol)
   Genes: diz:CT688_12735 or lgo:JCM16774_2166 or kal:KALB_1452 or afo:Afer_0799

37. Sirohydrochlorin Ferrochelatase (rxn28987_c), EC 4.99.1.4
   Sirohydrochlorin + Fe2+ <=> Siroheme + 2 H+  (cytosol)
   Genes: actn:L083_1438 or dit:C3V38_07100 or xce:Xcel_1626 or dlu:A6035_08785

38. Ferroxidase, Iron Ii:Oxygen Oxidoreductase (rxn31826_c), EC 1.16.3.1
   4 Fe2+ + O2 + 4 H+ <=> 4 fe3 + 2 H2O  (cytosol)
   Genes: dpc:A6048_11180 or dit:C3V38_09915 or diz:CT688_08620 or dit:C3V38_03210

39. RXN-5285 (rxn28309_c), EC 1.3.1.33
   Divinylprotochlorophyllide + NADPH + H+ <=> Divinyl chlorophyllide a + NADP  (cytosol)
   Genes: sync:CB0101_07640 or synk:KR100_00115

40. Chlorophyllide-a:NADP+ 7,8-oxidoreductase (rxn02716_c), EC 1.3.1.33
   Chlorophyllide + NADP <=> Protochlorophyllide + NADPH + H+  (cytosol)
   Genes: sync:CB0101_07640 or synk:KR100_00115

41. Magnesium-protoporphyrin IX chelatase (rxn38539_c), EC 6.6.1.1
   Mg + Protoporphyrin + H2O + ATP <=> Mg-protoporphyrin IX + ADP + Phosphate + 3 H+  (cytosol)
   Genes: dlu:A6035_11730 or dlu:A6035_16440 or mka:MK0192 or mtuh:I917_06755 or dit:C3V38_05670

42. FCLT (rxn30378_c), EC 4.99.1.1
   Protoporphyrin + Fe2+ <=> Heme + 2 H+  (cytosol)
   Genes: dlu:A6035_07910 or soo:FBF35_02515

43. Heme O Biosynthesis (rxn38143_c), EC 2.5.1.-
   H2O + Heme + Farnesyldiphosphate <=> hemeO + PPi + H+  (cytosol)
   Genes: diz:CT688_08245

44. RXN-10642 (rxn35415_c), EC 4.1.1.37
   UroporphyrinogenI + 4 H+ => CoproporphyrinogenI + 4 CO2  (cytosol)
   Genes: dpc:A6048_08940

45. CobT (rxn38087_c), EC 2.4.2.21
   Dimethylbenzimidazole + Nicotinate ribonucleotide <=> H+ + Niacin + alpha-Ribazole 5'-phosphate  (cytosol)
   Genes: bpl:BURPS1106A_1037 or bpsa:BBU_1201 or dlu:A6035_06225

46. alpha-ribazole 5-phosphate phosphatase (rxn03150_c), EC 3.1.3.73
   alpha-Ribazole 5'-phosphate + H2O => alpha-Ribazole + Phosphate  (cytosol)
   Genes: dlu:A6035_06100 or msa:Mycsm_03958

47. precorrin-8X methylmutase (rxn04052_c), EC 5.4.1.2, 5.4.99.60
   Cobalt-precorrin 8 <=> Cobyrinate + H+  (cytosol)
   Genes: dlu:A6035_16380

Genes: kal:KALB_8419, dlu:A6035_13250, ckp:ckrop_1905, nfa:NFA_14400, cig:E7741_14590, dlu:A6035_16375, dlu:A6035_07670, dpc:A6048_11180, dit:C3V38_09915, diz:CT688_08620, dit:C3V38_03210, sync:CB0101_07640, synk:KR100_00115, dlu:A6035_11730, dlu:A6035_16440, mka:MK0192, mtuh:I917_06755, dit:C3V38_05670, mox:DAMO_2121, sti:Sthe_2394, dlu:A6035_06100, msa:Mycsm_03958, dlu:A6035_07910, soo:FBF35_02515, fpra:CG447_11805, pth:PTH_0951, fpr:FP2_02770, dlu:A6035_16385, dpc:A6048_08940, dit:C3V38_03080, dit:C3V38_09990, dit:C3V38_03090, ial:IALB_0540, bpl:BURPS1106A_1037, bpsa:BBU_1201, dlu:A6035_06225, dlu:A6035_16465, pth:PTH_0958, diz:CT688_08245, actn:L083_1438, dit:C3V38_07100, xce:Xcel_1626, dlu:A6035_08785, dit:C3V38_05580, dlu:A6035_16380, dlu:A6035_16435, afo:Afer_0808, diz:CT688_12735, lgo:JCM16774_2166, kal:KALB_1452, afo:Afer_0799, rrt:4535765_03878, dlu:A6035_16225, dit:C3V38_05590, dlu:A6035_06220, dlu:A6035_13285, dit:C3V38_13650, dlu:A6035_16460, rcp:RCAP_rcc00661, cau:Caur_2588, dit:C3V38_05585, mbry:B1812_16085, dpc:A6048_05990, diz:CT688_00800, dpc:A6048_00855, dlu:A6035_04030, dit:C3V38_05680